Ubiquinone and other terpenoid-quinone biosynthesis in Gardnerella vaginalis
Subsystem of 2702.522 (emmamglass/bacterialvaginosis_interactions), a genome-scale metabolic model of Gardnerella vaginalis. It holds 7 reactions and 4 genes.
The model file names no subsystems; reactions are grouped by the subsystem or pathway that their identifiers have in BiGG, VMH, KEGG or MetaCyc, so a group may be only a fragment of its pathway.
Identifiers like gvh:HMPREF9231_0222 are KEGG genes, often of other species, which seem to stand in for this genome's matching genes.

reaction | equation | compartment | EC | gene rule | PMID
rxn37937_c: Tyrosine Transaminase | L-Tyrosine + 2-Oxoglutarate <=> L-Glutamate + p-hydroxyphenylpyruvate | cytosol | 2.6.1.1, 2.6.1.5, 2.6.1.57 | gvh:HMPREF9231_0222 or gvh:HMPREF9231_1230 | -
rxn04673_c: rxn04673 | 1-4-Dihydroxy-2-naphthoate + Phytyl diphosphate => Demethylphylloquinone + CO2 + PPi + 2 H+ | cytosol | 2.5.1.- | gvh:HMPREF9231_0993 | -
rxn04674_c: rxn04674 | S-Adenosyl-L-methionine + Demethylphylloquinone => Vitamin K1 + S-Adenosyl-homocysteine + H+ | cytosol | 2.1.1.163 | mbar:MSBR2_2594 | -
rxn15783_c: R08774 | 2-Polyprenyl-6-methoxy-1,4-benzoquinone + S-Adenosyl-L-methionine <=> 2-Polyprenyl-3-methyl-6-methoxy-1,4-benzoquinone + S-Adenosyl-homocysteine + H+ | cytosol | 2.1.1.201 | mbar:MSBR2_2594 | -
rxn06831_c: S-Adenosyl-L-Methione:Demethylmenaquinone Methyltransferase | S-Adenosyl-L-methionine + 2dmmq7 <=> mql7 + S-Adenosyl-homocysteine + H+ | cytosol | 2.1.1.163 | mbar:MSBR2_2594 | -
rxn16584_c: S-adenosyl-L-methione:demethylmenaquinol methyltransferase | Demethylmenaquinol + S-Adenosyl-L-methionine <=> Menaquinol + S-Adenosyl-homocysteine + H+ | cytosol | 2.1.1.163 | mbar:MSBR2_2594 | -
rxn03397_c | 2-Octaprenyl-6-methoxy-1,4-benzoquinone + S-Adenosyl-L-methionine => 2-Octaprenyl-3-methyl-6-methoxy-1,4-benzoquinone + S-Adenosyl-homocysteine + H+ | cytosol | 2.1.1.201 | mbar:MSBR2_2594 | -

Genes: gvh:HMPREF9231_0222, gvh:HMPREF9231_1230, gvh:HMPREF9231_0993, mbar:MSBR2_2594